One subsystem of Burkholderia xenovorans LB400 SEED model (ModelSEED/ProjectNotebooks), a genome-scale metabolic model of Paraburkholderia xenovorans LB400: 6 reactions and 29 genes.

- Acetyl-CoA + Dihydrolipoamide <-> CoA + S-Acetyldihydrolipoamide in the cytosol. acetyl-CoA:enzyme N6-(dihydrolipoyl)lysine S-acetyltransferase (EC 2.3.1.12), encoded by (peg.5607) or (peg.6859).
- Lipoamide + 2-Hydroxyethyl-ThPP <-> TPP + S-Acetyldihydrolipoamide in the cytosol. 2-(alpha-Hydroxyethyl)thiamine diphosphate:lipoamide (EC 1.2.4.1), encoded by (peg.4793) or (peg.5608) or (peg.998).
- Pyruvate + TPP + H+ -> CO2 + 2-Hydroxyethyl-ThPP in the cytosol. pyruvate:thiamin diphosphate acetaldehydetransferase (EC 1.2.4.1), encoded by (peg.4082) or (peg.4793) or (peg.5608) or (peg.57 and peg.58) or (peg.998).
- TPP + Acetaldehyde <-> 2-Hydroxyethyl-ThPP in the cytosol. rxn00544 (EC 4.1.1.1), encoded by peg.4082.
- H2O + NAD + Acetaldehyde -> NADH + Acetate + 2 H+ in the cytosol. Acetaldehyde:NAD+ oxidoreductase (EC 1.2.1.3), encoded by (peg.1034) or (peg.1087) or (peg.1224) or (peg.1498) or (peg.1592) or (peg.1938) or (peg.233) or (peg.2752) or (peg.2848) or (peg.2952) or (peg.3134) or (peg.3248) or (peg.3531) or (peg.4081) or (peg.6869) or (peg.6984) or (peg.7052) or (peg.8263) or (peg.8665) or (peg.8695).
- H2O + Acetylphosphate -> Phosphate + Acetate + 2 H+ in the cytosol. Acetyl phosphate phosphohydrolase (EC 3.6.1.7), encoded by peg.4017.

Genes: peg.4082, peg.4793, peg.5608, peg.57, peg.58, peg.998, peg.5607, peg.6859, peg.1034, peg.1087, peg.1224, peg.1498, peg.1592, peg.1938, peg.233, peg.2752, peg.2848, peg.2952, peg.3134, peg.3248, peg.3531, peg.4081, peg.6869, peg.6984, peg.7052, peg.8263, peg.8665, peg.8695, peg.4017

Subsystem: Pyruvate metabolism II: acetyl-CoA, acetogenesis from pyruvate